Rhodosporidium toruloides-GEM_v1.3.0 (ranaabarghout/kinGEMs): Glycolysis
Organism: Rhodotorula toruloides NP11
71 reactions and 52 genes.
The model file names no subsystems; reactions are grouped by the subsystem or pathway that their identifiers have in BiGG, VMH, KEGG or MetaCyc, so a group may be only a fragment of its pathway.

reaction | equation | compartment | EC | gene rule | PMID
r_0062: 3-methyl-2-oxobutanoate decarboxylase | 3-methyl-2-oxobutanoate + H+ → CO2 + isobutyraldehyde | cytoplasm | 4.1.1.-, 4.1.1.1, 4.1.1.43, 4.1.1.74 | RHTO_00098 | -
r_0182: aldehyde dehydrogenase (isobutyl alcohol, NAD) | H+ + isobutyraldehyde + NADH → isobutanol + NAD | cytoplasm | 1.1.1.-, 1.1.1.1, 1.1.1.284 | RHTO_03062 or RHTO_03098 or RHTO_03559 | -
r_0184: aldehyde dehydrogenase (isobutyl alcohol, NADP) | H+ + isobutyraldehyde + NADPH → isobutanol + NADP(+) | cytoplasm | 1.1.1.2 | RHTO_01922 or RHTO_01930 or RHTO_07249 or RHTO_07889 | -
r_0173: aldehyde dehydrogenase (acetaldehyde, NADP) | acetaldehyde + H2O + NADP(+) → acetate + 2 H+ + NADPH | cytoplasm | 1.2.1.4 | RHTO_04310 or RHTO_04425 or RHTO_05838 | -
r_0112: acetyl-CoA synthetase | acetate + ATP + CoA → acetyl-CoA + AMP + diphosphate | cytoplasm | 6.2.1.1 | RHTO_08027 | -
r_0177: aldehyde dehydrogenase (indole-3-acetaldehyde, NADP) | H2O + indol-3-ylacetaldehyde + NADP(+) → 2 H+ + indole-3-acetate + NADPH | cytoplasm | 1.2.1.4 | RHTO_04310 or RHTO_04425 or RHTO_05838 | -
r_0064: 3-methyl-2-oxopentanoate decarboxylase | (S)-3-methyl-2-oxopentanoate + H+ → 2-methylbutanal + CO2 | cytoplasm | 4.1.1.-, 4.1.1.1, 4.1.1.43, 4.1.1.74 | RHTO_00098 | -
r_0166: aldehyde dehydrogenase (2-methylbutanol, NAD) | 2-methylbutanal + H+ + NADH → 2-methylbutanol + NAD | cytoplasm | 1.1.1.-, 1.1.1.1, 1.1.1.284 | RHTO_03062 or RHTO_03098 or RHTO_03559 | -
r_0168: aldehyde dehydrogenase (2-methylbutanol, NADP) | 2-methylbutanal + H+ + NADPH → 2-methylbutanol + NADP(+) | cytoplasm | 1.1.1.-, 1.1.1.2 | RHTO_00641 or RHTO_01922 or RHTO_01930 or RHTO_03963 or RHTO_06555 or RHTO_07249 or RHTO_07889 | -
r_0072: 4-methyl-2-oxopentanoate decarboxylase | 4-methyl-2-oxopentanoate + H+ → 3-methylbutanal + CO2 | cytoplasm | 4.1.1.- | RHTO_00098 | -
r_0179: aldehyde dehydrogenase (isoamyl alcohol, NAD) | 3-methylbutanal + H+ + NADH → isoamylol + NAD | cytoplasm | 1.1.1.-, 1.1.1.1, 1.1.1.284 | RHTO_03062 or RHTO_03098 or RHTO_03559 | -
r_0181: aldehyde dehydrogenase (isoamyl alcohol, NADP) | 3-methylbutanal + H+ + NADPH → isoamylol + NADP(+) | cytoplasm | 1.1.1.2 | RHTO_01922 or RHTO_01930 or RHTO_07249 or RHTO_07889 | -
r_0114: acetyl-CoA synthetase nuclear | acetate + ATP + CoA → acetyl-CoA + AMP + diphosphate | nucleus | 6.2.1.1 | RHTO_08027 | -
r_0165: mitochondrial alcohol dehydrogenase | acetaldehyde + H+ + NADH → ethanol + NAD | mitochondrion | 1.1.1.1 | RHTO_03062 or RHTO_03098 or RHTO_04708 | -
r_0167: aldehyde dehydrogenase (2-methylbutanol, NAD) | 2-methylbutanal + H+ + NADH → 2-methylbutanol + NAD | mitochondrion | 1.1.1.1 | RHTO_03062 or RHTO_03098 or RHTO_04708 | -
r_0169: aldehyde dehydrogenase (2-phenylethanol, NAD) | H+ + NADH + phenylacetaldehyde → 2-phenylethanol + NAD | cytoplasm | 1.1.1.-, 1.1.1.1, 1.1.1.284 | RHTO_03062 or RHTO_03098 or RHTO_03559 | -
r_0170: aldehyde dehydrogenase (2-phenylethanol, NAD) | H+ + NADH + phenylacetaldehyde → 2-phenylethanol + NAD | mitochondrion | 1.1.1.1 | RHTO_03062 or RHTO_03098 or RHTO_04708 | -
r_0171: aldehyde dehydrogenase (2-phenylethanol, NADP) | H+ + NADPH + phenylacetaldehyde → 2-phenylethanol + NADP(+) | cytoplasm | 1.1.1.2 | RHTO_01922 or RHTO_01930 or RHTO_07249 or RHTO_07889 | -
r_0172: aldehyde dehydrogenase (3-aminopropanal, NAD) | 3-aminopropanal + H2O + NAD → beta-alanine + 2 H+ + NADH | cytoplasm | 1.2.1.3 | RHTO0S_21e01882g or RHTO_04310 or RHTO_04425 or RHTO_05680 or RHTO_05838 | -
r_0174: aldehyde dehydrogenase (acetylaldehyde, NAD) | acetaldehyde + H2O + NAD → acetate + 2 H+ + NADH | mitochondrion | 1.2.1.5 | RHTO_02062 or RHTO_04310 or RHTO_04425 or RHTO_05838 | -
r_0113: acetyl-CoA synthetase | acetate + ATP + CoA → acetyl-CoA + AMP + diphosphate | mitochondrion | 6.2.1.1 | RHTO_08027 | -
r_0175: aldehyde dehydrogenase (acetylaldehyde, NADP) | acetaldehyde + H2O + NADP(+) → acetate + 2 H+ + NADPH | mitochondrion | 1.2.1.5 | RHTO_02062 or RHTO_04310 or RHTO_04425 or RHTO_05838 | -
r_0176: aldehyde dehydrogenase (indole-3-acetaldehyde, NAD) | H2O + indol-3-ylacetaldehyde + NAD → 2 H+ + indole-3-acetate + NADH | mitochondrion | 1.2.1.5 | RHTO_02062 or RHTO_04310 or RHTO_04425 or RHTO_05838 | -
r_0178: aldehyde dehydrogenase (indole-3-acetaldehyde, NADP) | H2O + indol-3-ylacetaldehyde + NADP(+) → 2 H+ + indole-3-acetate + NADPH | mitochondrion | 1.2.1.5 | RHTO_02062 or RHTO_04310 or RHTO_04425 or RHTO_05838 | -
r_0180: aldehyde dehydrogenase (isoamyl alcohol, NAD) | 3-methylbutanal + H+ + NADH → isoamylol + NAD | mitochondrion | 1.1.1.1 | RHTO_03062 or RHTO_03098 or RHTO_04708 | -
r_0183: aldehyde dehydrogenase (isobutyl alcohol, NAD) | H+ + isobutyraldehyde + NADH → isobutanol + NAD | mitochondrion | 1.1.1.1 | RHTO_03062 or RHTO_03098 or RHTO_04708 | -
r_0185: aldehyde dehydrogenase (phenylacetaldehyde, NAD) | H2O + NAD + phenylacetaldehyde → 2 H+ + NADH + phenylacetic acid | cytoplasm | 1.2.1.3 | RHTO_04310 or RHTO_04425 or RHTO_05838 | -
r_0187: aldehyde dehydrogenase (tryptophol, NAD) | H+ + indol-3-ylacetaldehyde + NADH → NAD + tryptophol | mitochondrion | 1.1.1.1 | RHTO_03062 or RHTO_03098 or RHTO_04708 | -
r_0201: Aminobutyraldehyde dehydrogenase | 4-aminobutanal + H2O + NAD → gamma-aminobutyrate + 2 H+ + NADH | mitochondrion | 1.2.1.5 | RHTO_02062 or RHTO_04310 or RHTO_04425 or RHTO_05838 | -
r_0322: D-fructose 1-phosphate D-glyceraldehyde-3-phosphate-lyase | D-fructose 1-phosphate → D-glyceraldehyde + dihydroxyacetone phosphate | cytoplasm | 4.1.2.13 | RHTO_03043 | -
r_1054: triose-phosphate isomerase | dihydroxyacetone phosphate → glyceraldehyde 3-phosphate | cytoplasm | 5.3.1.1 | RHTO_01329 | -
r_0486: glyceraldehyde-3-phosphate dehydrogenase | glyceraldehyde 3-phosphate + NAD + phosphate → 1,3-bisphospho-D-glycerate + H+ + NADH | cytoplasm | 1.2.1.12 | RHTO0S_19e00408g or RHTO_01292 or RHTO_03746 | -
r_0356: diphosphoglyceromutase | 1,3-bisphospho-D-glycerate → 2,3-bisphospho-D-glyceric acid + H+ | cytoplasm | 5.4.2.11 | RHTO_07773 | -
r_0892: phosphoglycerate kinase | 1,3-bisphospho-D-glycerate + ADP → 3-phosphonato-D-glycerate(3-) + ATP | cytoplasm | 2.7.2.3 | RHTO0S_30e00254g or RHTO_00033 | -
r_0893: phosphoglycerate mutase | 3-phosphonato-D-glycerate(3-) → 2-phospho-D-glyceric acid | cytoplasm | 5.4.2.11 | RHTO_04793 or RHTO_07535 or RHTO_07773 | -
r_0366: enolase | 2-phospho-D-glyceric acid → H2O + phosphoenolpyruvate | cytoplasm | 4.2.1.11 | RHTO_00323 | -
r_0962: pyruvate kinase | ADP + H+ + phosphoenolpyruvate → ATP + pyruvate | cytoplasm | 2.7.1.40 | RHTO_01610 | -
r_0959: pyruvate decarboxylase | H+ + pyruvate → acetaldehyde + CO2 | cytoplasm | 4.1.1.-, 4.1.1.1, 4.1.1.43, 4.1.1.74 | RHTO_00098 | -
r_0095: acetaldehyde condensation | 2 acetaldehyde → (R)-acetoin | cytoplasm | 4.1.1.-, 4.1.1.1, 4.1.1.43, 4.1.1.74 | RHTO_00098 | -
r_0960: pyruvate decarboxylase (acetoin-forming) | acetaldehyde + H+ + pyruvate → (R)-acetoin + CO2 | cytoplasm | 4.1.1.-, 4.1.1.1, 4.1.1.43, 4.1.1.74 | RHTO_00098 | -
r_2115: alcohol dehydrogenase, (acetaldehyde to ethanol) | acetaldehyde + H+ + NADH → ethanol + NAD | cytoplasm | 1.1.1.1 | RHTO_03062 or RHTO_03098 | -
r_0163: alcohol dehydrogenase (ethanol to acetaldehyde) | ethanol + NAD → acetaldehyde + H+ + NADH | cytoplasm | 1.1.1.1 | RHTO_03062 | -
r_2116: acetaldehyde dehydrogenase | acetaldehyde + H2O + NAD → acetate + H+ + NADH | cytoplasm | 1.2.1.3 | RHTO0S_21e01882g or RHTO_02062 or RHTO_04310 or RHTO_04425 or RHTO_05680 or RHTO_05838 | -
r_0443: formaldehyde dehydrogenase | formaldehyde + glutathione + NAD → H+ + NADH + S-formylglutathione | cytoplasm | 1.1.1.-, 1.1.1.1, 1.1.1.284 | RHTO_03559 | -
r_0501: glycine cleavage system | L-glycine + NAD + THF → 5,10-methylenetetrahydrofolate + ammonium + CO2 + NADH | mitochondrion | 1.4.4.2, 1.8.1.4, 2.1.2.10 | RHTO_02808 and RHTO_01709 and RHTO_07893 and RHTO_06925 | -
r_0533: hexokinase (D-fructose:ATP) | ATP + D-fructose → ADP + D-fructose 6-phosphate + H+ | cytoplasm | 2.7.1.1 | RHTO_06072 or RHTO_06870 | -
r_0886: phosphofructokinase | ATP + D-fructose 6-phosphate → ADP + D-fructose 1,6-bisphosphate + H+ | cytoplasm | 2.7.1.11 | RHTO_00494 | -
r_0449: fructose-bisphosphatase | D-fructose 1,6-bisphosphate + H2O → D-fructose 6-phosphate + phosphate | cytoplasm | 3.1.3.11 | RHTO_03046 | -
r_0450: fructose-bisphosphate aldolase | D-fructose 1,6-bisphosphate → dihydroxyacetone phosphate + glyceraldehyde 3-phosphate | cytoplasm | 4.1.2.13 | RHTO_03043 | -
r_0534: hexokinase (D-glucose:ATP) | ATP + D-glucose → ADP + D-glucose 6-phosphate + H+ | cytoplasm | 2.7.1.1, 2.7.1.2 | RHTO_06072 or RHTO_06870 | -
r_0467: glucose-6-phosphate isomerase | D-glucose 6-phosphate → D-fructose 6-phosphate | cytoplasm | 5.3.1.9 | RHTO_04058 | -
r_0888: phosphoglucomutase | D-glucose 6-phosphate → D-glucose 1-phosphate | cytoplasm | 5.4.2.2 | RHTO_07820 | -
r_0535: hexokinase (D-mannose:ATP) | ATP + D-mannose → ADP + D-mannose 6-phosphate + H+ | cytoplasm | 2.7.1.1 | RHTO_06072 or RHTO_06870 | -
r_0567: indole-3-pyruvate decarboxylase | H+ + indole-3-pyruvate → CO2 + indol-3-ylacetaldehyde | cytoplasm | 4.1.1.-, 4.1.1.1, 4.1.1.43, 4.1.1.74 | RHTO_00098 | -
r_0186: aldehyde dehydrogenase (tryptophol, NAD) | H+ + indol-3-ylacetaldehyde + NADH → NAD + tryptophol | cytoplasm | 1.1.1.-, 1.1.1.1, 1.1.1.284 | RHTO_03062 or RHTO_03098 or RHTO_03559 | -
r_0884: phosphoenolpyruvate carboxykinase | ATP + oxaloacetate → ADP + CO2 + phosphoenolpyruvate | cytoplasm | 4.1.1.49 | RHTO_07480 | -
r_0907: phosphopentomutase | alpha-D-ribose 1-phosphate(2-) → ribose-5-phosphate | cytoplasm | 5.4.2.2, 5.4.2.7 | RHTO_01766 or RHTO_07820 | -
r_0961: pyruvate dehydrogenase | CoA + NAD + pyruvate → acetyl-CoA + CO2 + NADH | mitochondrion | 1.2.4.1, 1.8.1.4, 2.3.1.12 | RHTO_07250 and RHTO_01852 and RHTO_07893 and RHTO_01754 and RHTO_03543 | -
r_1030: tetrahydrofolate aminomethyltransferase | 5,10-methenyl-THF + H2O → 5-formyltetrahydrofolic acid + H+ | mitochondrion | 1.4.4.2, 1.8.1.4, 2.1.2.10 | RHTO_02808 and RHTO_01709 and RHTO_07893 and RHTO_06925 | -
r_1070: UDPglucose 4-epimerase | UDP-D-glucose → UDP-D-galactose | cytoplasm | 5.1.3.2, 5.1.3.3 | RHTO_00391 | -
r_0504: glycine-cleavage complex (lipoamide) | H+ + L-glycine + lipoamide → CO2 + S(8)-aminomethyldihydrolipoamide | mitochondrion | 1.4.4.2, 1.8.1.4, 2.1.2.10 | RHTO_02808 and RHTO_01709 and RHTO_07893 and RHTO_06925 | -
r_0509: glycine-cleavage system (lipoamide) | S(8)-aminomethyldihydrolipoamide + THF → 5,10-methylenetetrahydrofolate + ammonium + dihydrolipoamide | mitochondrion | 1.4.4.2, 1.8.1.4, 2.1.2.10 | RHTO_02808 and RHTO_01709 and RHTO_07893 and RHTO_06925 | -
r_0505: glycine-cleavage complex (lipoamide) | dihydrolipoamide + NAD → H+ + lipoamide + NADH | mitochondrion | 1.2.4.2, 1.4.4.2, 1.8.1.4, 2.1.2.10, 2.3.1.61 | (RHTO_02312 and RHTO_07893 and RHTO_04225) or (RHTO_02312 and RHTO_07893 and RHTO_07860) or (RHTO_02808 and RHTO_01709 and RHTO_07893 and RHTO_06925) or RHTO_07860 | -
r_0832: oxoglutarate dehydrogenase (lipoamide) | 2-oxoglutarate + H+ + lipoamide → CO2 + S(8)-succinyldihydrolipoamide | mitochondrion | 1.2.4.2, 1.8.1.4, 2.3.1.61 | RHTO_02312 and RHTO_07893 and RHTO_07860 | -
r_0831: oxoglutarate dehydrogenase (dihydrolipoamide S-succinyltransferase) | CoA + S(8)-succinyldihydrolipoamide → dihydrolipoamide + succinyl-CoA | mitochondrion | 1.2.4.2, 1.8.1.4, 2.3.1.61 | RHTO_02312 and RHTO_07893 and RHTO_07860 | -
r_0506: glycine-cleavage complex (lipoylprotein) | H+ + L-glycine + lipoylprotein → CO2 + S(8)-aminomethyldihydrolipoylprotein | mitochondrion | 1.4.4.2, 1.8.1.4, 2.1.2.10 | RHTO_02808 and RHTO_01709 and RHTO_07893 and RHTO_06925 | -
r_0507: glycine-cleavage complex (lipoylprotein) | S(8)-aminomethyldihydrolipoylprotein + THF → 5,10-methylenetetrahydrofolate + ammonium + dihydrolipoylprotein | mitochondrion | 1.4.4.2, 1.8.1.4, 2.1.2.10 | RHTO_02808 and RHTO_01709 and RHTO_07893 and RHTO_06925 | -
r_0508: glycine-cleavage complex (lipoylprotein) | dihydrolipoylprotein + NAD → H+ + lipoylprotein + NADH | mitochondrion | 1.4.4.2, 1.8.1.4, 2.1.2.10 | RHTO_02808 and RHTO_01709 and RHTO_07893 and RHTO_06925 | -
r_0887: phosphofructokinase (s7p) | ATP + sedoheptulose 7-phosphate → ADP + H+ + sedoheptulose 1,7-bisphosphate | cytoplasm | 2.7.1.11 | RHTO_00494 | -
r_0990: sedoheptulose 1,7-bisphosphate D-glyceraldehyde-3-phosphate-lyase | sedoheptulose 1,7-bisphosphate → D-erythrose 4-phosphate + dihydroxyacetone phosphate | cytoplasm | 4.1.2.13 | RHTO_03043 | -
r_2126: sedoheptulose bisphosphatase | sedoheptulose 1,7-bisphosphate → phosphate + sedoheptulose 7-phosphate | cytoplasm | 3.1.3.37 | RHTO_05036 | -